Propanoate metabolism - Burkholderia sp. PAMC 28687
KEGG pathway bui00640
Organism: Burkholderia sp. PAMC 28687 (Prokaryotes > Bacteria > Betaproteobacteria > Burkholderia)
Projected from a reference pathway through KEGG orthologs, so not all of it need apply to this organism.
Class: Metabolism > Carbohydrate metabolism

## Methylcitrate cycle (module M00982, complete in this genome)
Step 1: Oxaloacetate + Propanoyl-CoA <=> 2-Methylcitrate. 2-Methylcitrate + CoA <=> Propanoyl-CoA + Oxaloacetate + H2O (R00931, EC 2.3.3.5). Catalysed by 2-methylcitrate synthase: AX768_22865, AX768_24230.
Step 2: 2-Methylcitrate => 2-Methyl-trans-aconitate. 2-Methylcitrate <=> 2-Methyl-trans-aconitate + H2O (R11263, EC 4.2.1.117). Catalysed by 2-methylcitrate dehydratase (2-methyl-trans-aconitate forming): AX768_30425.
Step 3: 2-Methyl-trans-aconitate <=> (Z)-But-2-ene-1,2,3-tricarboxylate (R11264, EC 5.3.3.-). Catalysed by 2-methylaconitate isomerase: AX768_27635, AX768_30435.
- Alternative to steps 2-3: 2-Methylcitrate => (Z)-But-2-ene-1,2,3-tricarboxylate. 2-Methylcitrate <=> (Z)-But-2-ene-1,2,3-tricarboxylate + H2O (R04424, EC 4.2.1.79). Catalysed by 2-methylcitrate dehydratase: prpD (AX768_22855), prpD (AX768_24225).
Step 4: (Z)-But-2-ene-1,2,3-tricarboxylate <=> (2S,3R)-3-Hydroxybutane-1,2,3-tricarboxylate. (2S,3R)-3-Hydroxybutane-1,2,3-tricarboxylate <=> (Z)-But-2-ene-1,2,3-tricarboxylate + H2O (R04425, EC 4.2.1.99). Catalysed by aconitate hydratase A / 2-methylisocitrate dehydratase: acnA (AX768_22850), AX768_30450.
Step 5: (2S,3R)-3-Hydroxybutane-1,2,3-tricarboxylate <=> Succinate. (2S,3R)-3-Hydroxybutane-1,2,3-tricarboxylate <=> Pyruvate + Succinate (R00409, EC 4.1.3.30). Catalysed by isocitrate/methylisocitrate lyase: AX768_05570; methylisocitrate lyase: prpB (AX768_24235).
Step 6: Succinate => Fumarate. Quinone + Succinate <=> Hydroquinone + Fumarate (R02164, EC 1.3.5.1). Catalysed by succinate dehydrogenase flavoprotein subunit: AX768_22900; succinate dehydrogenase iron-sulfur subunit: sdhB (AX768_22905); succinate dehydrogenase cytochrome b subunit: AX768_22890; succinate dehydrogenase membrane anchor subunit: AX768_22895.
Step 7: Fumarate => (S)-Malate. (S)-Malate <=> Fumarate + H2O (R01082, EC 4.2.1.2). Catalysed by fumarate hydratase, class I: AX768_09710; fumarate hydratase, class II: AX768_11015.
Step 8: (S)-Malate => Oxaloacetate. (S)-Malate + NAD+ <=> Oxaloacetate + NADH + H+ (R00342, EC 1.1.1.37). Catalysed by malate dehydrogenase: AX768_22875.

## Further reactions
- Propenoyl-CoA <=> 3-Hydroxypropionyl-CoA. 3-Hydroxypropionyl-CoA <=> Propenoyl-CoA + H2O (R03045, EC 4.2.1.17). Catalysed by enoyl-CoA hydratase: AX768_13295.
- 3-Oxopropanoate => Acetyl-CoA. 3-Oxopropanoate + CoA + NAD+ <=> Acetyl-CoA + CO2 + NADH + H+ (R00705, EC 1.2.1.18, 1.2.1.27). Catalysed by malonate-semialdehyde dehydrogenase (acetylating) / methylmalonate-semialdehyde dehydrogenase: AX768_17365, AX768_27270.
- 3-Oxopropanoate => Acetyl-CoA. 3-Oxopropanoate + CoA + NADP+ <=> Acetyl-CoA + CO2 + NADPH + H+ (R00706, EC 1.2.1.18). Catalysed by malonate-semialdehyde dehydrogenase (acetylating) / methylmalonate-semialdehyde dehydrogenase: AX768_17365, AX768_27270.
- Propanoyl-CoA <=> Propionyladenylate. Propionyladenylate + CoA <=> AMP + Propanoyl-CoA (R00926, EC 6.2.1.1, 6.2.1.17). Catalysed by acetyl-CoA synthetase: AX768_09695, AX768_28950; propionyl-CoA synthetase: prpE (AX768_10265).
- Propionyladenylate <=> Propanoate. ATP + Propanoate <=> Diphosphate + Propionyladenylate (R01354, EC 6.2.1.1, 6.2.1.17). Catalysed by acetyl-CoA synthetase: AX768_09695, AX768_28950; propionyl-CoA synthetase: prpE.
- Enzyme N6-(dihydrolipoyl)lysine => Enzyme N6-(lipoyl)lysine. Enzyme N6-(dihydrolipoyl)lysine + NAD+ <=> Enzyme N6-(lipoyl)lysine + NADH + H+ (R07618, EC 1.8.1.4). Catalysed by dihydrolipoyl dehydrogenase: AX768_05100, AX768_08770, AX768_27255.
- Propanoate <=> Propanoyl-CoA. Acetyl-CoA + Propanoate <=> Acetate + Propanoyl-CoA (R00928, EC 2.8.3.1). Catalysed by propionate CoA-transferase: AX768_18575, AX768_31410.
- Propanoate <=> Propanoyl phosphate. ATP + Propanoate <=> ADP + Propanoyl phosphate (R01353, EC 2.7.2.1). Catalysed by acetate kinase: AX768_24950.
- 3-Oxopropanoate <=> beta-Alanine. L-Alanine + 3-Oxopropanoate <=> Pyruvate + beta-Alanine (R00907, EC 2.6.1.18). Catalysed by beta-alanine--pyruvate transaminase: AX768_23615.
- Acetyl-CoA => Malonyl-CoA. ATP + Acetyl-CoA + HCO3- <=> ADP + Orthophosphate + Malonyl-CoA (R00742, EC 6.4.1.2). Catalysed by acetyl-CoA carboxylase, biotin carboxylase subunit: AX768_12880; acetyl-CoA carboxylase carboxyl transferase subunit alpha: AX768_05400; acetyl-CoA carboxylase carboxyl transferase subunit beta: AX768_22985; acetyl-CoA carboxylase biotin carboxyl carrier protein: AX768_12875.
- (S)-Methylmalonate semialdehyde => Propanoyl-CoA. (S)-Methylmalonate semialdehyde + CoA + NAD+ <=> Propanoyl-CoA + CO2 + NADH + H+ (R00935, EC 1.2.1.27). Catalysed by malonate-semialdehyde dehydrogenase (acetylating) / methylmalonate-semialdehyde dehydrogenase: AX768_17365, AX768_27270.
- Succinate <=> Succinyl-CoA. ATP + Succinate + CoA <=> ADP + Orthophosphate + Succinyl-CoA (R00405, EC 6.2.1.5). Catalysed by succinyl-CoA synthetase alpha subunit: AX768_02355; succinyl-CoA synthetase beta subunit: sucC (AX768_02350).
- Glycerone phosphate => Methylglyoxal. Glycerone phosphate <=> Methylglyoxal + Orthophosphate (R01016, EC 4.2.3.3). Catalysed by methylglyoxal synthase: AX768_04795.
- Hydroxyacetone => Propane-1,2-diol. Propane-1,2-diol + NAD+ <=> Hydroxyacetone + NADH + H+ (R10717, EC 1.1.1.6). Catalysed by glycerol dehydrogenase: AX768_07600.
- (S)-Lactaldehyde <=> Methylglyoxal. (S)-Lactaldehyde + NAD+ <=> Methylglyoxal + NADH + H+ (R10715, EC 1.1.1.6). Catalysed by glycerol dehydrogenase: AX768_07600.
- (S)-Lactate <=> Lactoyl-CoA. Lactoyl-CoA + Propanoate <=> (S)-Lactate + Propanoyl-CoA (R01449, EC 2.8.3.1). Catalysed by propionate CoA-transferase: AX768_18575, AX768_31410.

## Compounds on the reference map, across all species
Acetyl-CoA; Succinate; Thiamin diphosphate; Malonyl-CoA; Succinyl-CoA; beta-Alanine; Propanoyl-CoA; 2-Oxobutanoate; Glycerone phosphate; Propanoate; (S)-Lactate; 3-Oxopropanoate; (S)-Lactaldehyde; Propanal; Acrylic acid; Methylglyoxal; Propane-1,2-diol; (S)-Methylmalonyl-CoA; Propynoate; Lactoyl-CoA; Propenoyl-CoA; 3-Hydroxypropanoate; (R)-Methylmalonyl-CoA; Methylmalonate; 2-Methylcitrate; beta-Alanyl-CoA; Propanoyl phosphate; (Z)-But-2-ene-1,2,3-tricarboxylate; (2S,3R)-3-Hydroxybutane-1,2,3-tricarboxylate; Hydroxyacetone; 3-Hydroxypropionyl-CoA; Propane-1-ol; Propionyladenylate; 2-Hydroxybutanoic acid; 3-Oxopropionyl-CoA; (S)-Methylmalonate semialdehyde; Enzyme N6-(lipoyl)lysine; Enzyme N6-(dihydrolipoyl)lysine; 2-(alpha-Hydroxypropyl)thiamine diphosphate; Enzyme N6-(S-propyldihydrolipoyl)lysine; 2-Methyl-trans-aconitate

## Modules complete in this genome
- Methylcitrate cycle (M00982)

## Related pathways
- Glycolysis / Gluconeogenesis; Citrate cycle (TCA cycle); Glycine, serine and threonine metabolism; Cysteine and methionine metabolism; Valine, leucine and isoleucine degradation; beta-Alanine metabolism; Pyruvate metabolism; C5-Branched dibasic acid metabolism; Pantothenate and CoA biosynthesis
